Arginine and proline metabolism in an organism or community that the file does not name
Subsystem of JX_bin_12_pep (JianfengLiu1/Biohydrogen_GEMs_iMeta), a genome-scale metabolic model of an organism or community that the file does not name. It holds 18 reactions and 13 genes.
The model file names no subsystems; reactions are grouped by the subsystem or pathway that their identifiers have in BiGG, VMH, KEGG or MetaCyc, so a group may be only a fragment of its pathway.

1. 4-aminobutyrate transaminase (ABTA), EC 2.6.1.19
   4-Aminobutanoate + 2-Oxoglutarate => L-Glutamate + Succinic semialdehyde  (cytosol)
   Genes: JX_bin_12_GM001412

2. N-acetylglutamate synthase (ACGS), EC 2.3.1.1
   Acetyl-CoA + L-Glutamate => N-Acetyl-L-glutamate + CoA + H+  (cytosol)
   Genes: JX_bin_12_GM000530 or JX_bin_12_GM001414

3. Acetylglutamate kinase (ACGK), EC 2.7.2.8
   N-Acetyl-L-glutamate + ATP => N-Acetyl-L-glutamyl 5-phosphate + ADP  (cytosol)
   Genes: JX_bin_12_GM001413

4. N-acetyl-g-glutamyl-phosphate reductase (AGPR), EC 1.2.1.38
   N-Acetyl-L-glutamate 5-semialdehyde + NADP+ + Phosphate <=> N-Acetyl-L-glutamyl 5-phosphate + H+ + NADPH  (cytosol)
   Genes: JX_bin_12_GM001415

5. Acetylornithine transaminase (ACOTA), EC 2.6.1.11
   N2-Acetyl-L-ornithine + 2-Oxoglutarate <=> N-Acetyl-L-glutamate 5-semialdehyde + L-Glutamate  (cytosol)
   Genes: JX_bin_12_GM001412

6. Glutamate 5-kinase (GLU5K), EC 2.7.2.11
   ATP + L-Glutamate => ADP + L-Glutamate 5-phosphate  (cytosol)
   Genes: JX_bin_12_GM000446

7. Glutamate-5-semialdehyde dehydrogenase (G5SD), EC 1.2.1.41
   L-Glutamate 5-phosphate + H+ + NADPH => L-Glutamate 5-semialdehyde + NADP+ + Phosphate  (cytosol)
   Genes: JX_bin_12_GM001535

8. Ornithine transaminase (ORNTA), EC 2.6.1.13
   2-Oxoglutarate + Ornithine <=> L-Glutamate 5-semialdehyde + L-Glutamate  (cytosol)
   Genes: JX_bin_12_GM001412

9. Glutamate 5 semialdehyde dehydrogenase (G5SD2), EC 1.2.1.41
   L-Glutamate 5-phosphate + H+ + NADH => L-Glutamate 5-semialdehyde + NAD+ + Phosphate  (cytosol)
   Genes: JX_bin_12_GM001535

10. Acetylornithine deacetylase (ACODA), EC 3.5.1.14, 3.5.1.16
   N2-Acetyl-L-ornithine + H2O => Acetate + Ornithine  (cytosol)
   Genes: JX_bin_12_GM001446

11. Ornithine Decarboxylase (ORNDC), EC 4.1.1.17
   H+ + Ornithine => CO2 + Putrescine  (cytosol)
   Genes: JX_bin_12_GM001369

12. Spermidine synthase (SPMS), EC 2.5.1.16
   S-Adenosylmethioninamine + Putrescine => 5-Methylthioadenosine + H+ + Spermidine  (cytosol)
   Genes: JX_bin_12_GM000064

13. 5  methylthioadenosine phosphorylase (MTAP), EC 2.4.2.28
   5-Methylthioadenosine + Phosphate => 5-Methylthio-5-deoxy-D-ribose 1-phosphate + Adenine  (cytosol)
   Genes: JX_bin_12_GM000033

14. 5-methylthioribose-1-phosphate isomerase (MTRI), EC 5.3.1.23
   5-Methylthio-5-deoxy-D-ribose 1-phosphate <=> 5-Methylthio-5-deoxy-D-ribulose 1-phosphate  (cytosol)

15. Adenosylmethionine decarboxylase (ADMDC), EC 4.1.1.50
   S-Adenosyl-L-methionine + H+ => S-Adenosylmethioninamine + CO2  (cytosol)

16. Carbamoyl-phosphate synthase (glutamine-hydrolysing) (CBPS), EC 6.3.5.5
   2 ATP + L-Glutamine + H2O + Bicarbonate => 2 ADP + Carbamoyl phosphate + L-Glutamate + 2 H+ + Phosphate  (cytosol)
   Genes: JX_bin_12_GM001724 or (JX_bin_12_GM001724 and JX_bin_12_GM001725)

17. Argininosuccinate lyase (ARGSL), EC 4.3.2.1
   N(omega)-(L-Arginino)succinate <=> L-Arginine + Fumarate  (cytosol)

18. Arginine decarboxylase (ARGDC), EC 4.1.1.19
   L-Arginine + H+ => Agmatine + CO2  (cytosol)
   Genes: JX_bin_12_GM001369

Genes: JX_bin_12_GM001412, JX_bin_12_GM001413, JX_bin_12_GM000530, JX_bin_12_GM001414, JX_bin_12_GM001446, JX_bin_12_GM001415, JX_bin_12_GM001369, JX_bin_12_GM001724, JX_bin_12_GM001725, JX_bin_12_GM001535, JX_bin_12_GM000446, JX_bin_12_GM000033, JX_bin_12_GM000064